Oxidative phosphorylation - Flavobacterium psychrophilum FPG3
KEGG pathway fpo00190
Organism: Flavobacterium psychrophilum FPG3 (Prokaryotes > Bacteria > Bacteroidota > Flavobacterium)
Projected from a reference pathway through KEGG orthologs, so not all of it need apply to this organism.
Only part of this genome's gene assignments is listed here.
Class: Metabolism > Energy metabolism

Reactions
  Succinate + Quinone => Fumarate + Hydroquinone. Quinone + Succinate <=> Hydroquinone + Fumarate (R02164, EC 1.3.5.1). Catalysed by succinate dehydrogenase flavoprotein subunit: sdhA (FPG3_00520).
  Ubiquinone + NADH + H+ => Ubiquinol + NAD+. Ubiquinone + NADH + H+ + 4 H+ <=> Ubiquinol + NAD+ + 4 H+ (R11945, EC 7.1.1.2). Catalysed by NADH-quinone oxidoreductase subunit G: FPG3_11310; NADH-quinone oxidoreductase subunit M: FPG3_11280; NADH-quinone oxidoreductase subunit N: FPG3_11275.

Other genes on the map
  FPG3_03705: cytochrome C oxidase subunit III [K00406]
  FPG3_12355: ATP synthase F0 subunit C [K02110]
  FPG3_07420: protoheme IX farnesyltransferase [K02257; EC 2.5.1.141]
  FPG3_09820: heme A synthase [K02259; EC 1.17.99.9]
  FPG3_00220: cytochrome C552 [K08738]

Modules complete in this genome
  Cytochrome c oxidase, cbb3-type (M00156)
  NADH:quinone oxidoreductase, prokaryotes (M00144)
  F-type ATPase, prokaryotes and chloroplasts (M00157)
